One subsystem of Clostridium_innocuum_HFG2 (aitorres2/Analysis-of-Metabolic-Interactions-in-a-Synthetic-Consortium-Including-Butyrogenic-Gut-Microbes), a genome-scale metabolic model of [Clostridium] innocuum: 3 reactions and 47 genes.

reaction | equation | compartment | EC | gene rule | PMID
ATP phosphohydrolase (protein-secreting) | H2O + ATP -> Phosphate + H+ + ADP | cytosol | 7.1.2.2, 3.6.3.14 | ((contig_11_110269_108311 or contig_11_158357_156654 or contig_11_156628_154865 or contig_3_63412_64335 or contig_37_17208_17930 or contig_38_11075_9549 or contig_38_12825_11353 or contig_4_11974_10949 or contig_43_277762_278463 or contig_46_109657_108569 or contig_46_77492_75837 or contig_46_197492_196551 or contig_46_170017_168932 or contig_49_18570_16855 or contig_49_16796_14955 or contig_5_157743_155956 or contig_5_159310_157817 or contig_5_5984_4869 or contig_5_109684_108962 or contig_53_142167_140470 or contig_53_140440_138608 or contig_53_201718_201071 or contig_56_115081_113558 or contig_58_133653_135173 or contig_59_74147_72627 or contig_59_76066_74360 or contig_60_1836_2609 or contig_8_65766_64795 or contig_8_70852_70085 or contig_8_66776_65985 or contig_9_171154_170420 or contig_9_176067_175387 or contig_9_83547_82804) and (contig_21_3871_5373 or contig_30_58827_60539 or contig_9_99137_97776) and (contig_21_6246_7640 or contig_30_60576_61937) and (contig_28_10311_11300 or contig_30_54408_55442) and contig_3_117968_118708 and contig_30_62039_62632 and contig_35_33180_31609 and contig_35_34801_33314 and contig_59_89031_87790 and contig_59_7203_4408) or contig_59_34768_34073 | -
F(1)-ATPase | Phosphate [cytosol] + ADP [cytosol] + 4 H+ [extracellular space] -> H2O [cytosol] + 3 H+ [cytosol] + ATP [cytosol] | several | 7.1.2.2, 3.6.3.14 | (contig_21_3871_5373 or contig_30_58827_60539 or contig_9_99137_97776) and (contig_21_6246_7640 or contig_30_60576_61937) and contig_30_54408_55442 and contig_30_62039_62632 and (contig_58_133653_135173 or contig_60_1836_2609) and contig_59_89031_87790 | -
ATP synthase (three protons for one ATP) | H2O [cytosol] + 2 H+ [cytosol] + ATP [cytosol] -> Phosphate [cytosol] + ADP [cytosol] + 3 H+ [extracellular space] | several | 7.1.2.2, 3.6.3.14 | (contig_21_3871_5373 or contig_30_58827_60539 or contig_9_99137_97776) and (contig_21_6246_7640 or contig_30_60576_61937) and contig_30_54408_55442 and contig_30_62039_62632 and (contig_58_133653_135173 or contig_60_1836_2609) and contig_59_89031_87790 | -

Subsystem: ATP biosynthesis